One subsystem of AGORA2 Staphylococcus epidermidis NIHLM049, a genome-scale metabolic model of Staphylococcus epidermidis NIHLM049, version 2.01: 23 reactions and 35 genes.

- ATP + 2-deoxy-D-ribose => 2-deoxy-D-ribose 5-phosphate(2-) + ADP + H+ in the cytosol. Deoxyribokinase (EC 2.7.1.15), encoded by WP_001832325.1 or HMPREF9987_RS01560 or HMPREF9987_RS11050 or WP_002497489.1.
- 2-deoxy-D-ribose 5-phosphate(2-) <=> Acetaldehyde + Glyceraldehyde 3-phosphate in the cytosol. 2-Deoxy-D-ribose-5-phosphate acetaldehyde-lyase (EC 4.1.2.4), encoded by HMPREF9987_RS09830 or hxlA.
- Glyceraldehyde 3-phosphate + Sedoheptulose 7-phosphate <=> D-Erythrose 4-phosphate + D-Fructose 6-phosphate in the cytosol. Transaldolase (EC 2.2.1.2), encoded by 979207.3.1656_41.peg.
- Sedoheptulose 1,7-bisphosphate <=> Dihydroxyacetone phosphate + D-Erythrose 4-phosphate in the cytosol. Sedoheptulose 1,7-bisphosphate D-glyceraldehyde-3-phosphate-lyase (EC 4.1.2.13), encoded by HMPREF9987_RS09890 or HMPREF9987_RS01245.
- D-Erythrose 4-phosphate + D-xylulose 5-phosphate(2-) <=> D-Fructose 6-phosphate + Glyceraldehyde 3-phosphate in the cytosol. Transketolase (EC 2.2.1.1), encoded by 979207.3.1248_42.peg.
- alpha-D-Ribose 5-phosphate + D-xylulose 5-phosphate(2-) <=> Glyceraldehyde 3-phosphate + Sedoheptulose 7-phosphate in the cytosol. Transketolase (EC 2.2.1.1), encoded by 979207.3.1248_42.peg.
- ATP + Sedoheptulose 7-phosphate => ADP + H+ + Sedoheptulose 1,7-bisphosphate in the cytosol. ATPSedoheptulose 7-phosphate 1-phosphotransferase (EC 2.7.1.11), encoded by HMPREF9987_RS03725 or (HMPREF9987_RS09025 or HMPREF9987_RS09030 or WP_002456016.1).
- 2-Deoxy-D-ribose 1-phosphate <=> 2-deoxy-D-ribose 5-phosphate(2-) in the cytosol. 2-Deoxy-D-Ribose 1-Phosphate 1, 5-Phosphomutase Ec:5.4.2.7, encoded by WP_002497521.1 or HMPREF9987_RS09840.
- beta-D-glucose 6-phosphate + NADP+ <=> 6-phospho-D-glucono-1,5-lactone + H+ + NADPH in the cytosol. beta-D-Glucose-6-phosphateNADP+ 1-oxoreductase (EC 1.1.1.49), encoded by 979207.3.869_46.peg or 979207.3.870_46.peg or 979207.3.872_46.peg.
- 6-phospho-D-glucono-1,5-lactone + H2O => 6-Phospho-D-gluconate + H+ in the cytosol. 6-Phosphogluconolactonase (EC 3.1.1.31), encoded by 979207.3.208_32.peg.
- 6-Phospho-D-gluconate + NADP+ => CO2 + NADPH + D-ribulose 5-phosphate(2-) in the cytosol. Phosphogluconate Dehydrogenase (EC 1.1.1.351, 1.1.1.44), encoded by 979207.3.1405_18.peg.
- D-ribulose 5-phosphate(2-) <=> D-xylulose 5-phosphate(2-) in the cytosol. Ribulose 5-Phosphate 3-Epimerase (EC 5.1.3.1), encoded by HMPREF9987_RS11035 or rpe or HMPREF9987_RS05960 or WP_002497495.1.
- D-Glucose 6-phosphate + NADP+ => 6-phospho-D-glucono-1,5-lactone + H+ + NADPH in the cytosol. glucose 6-phosphate dehydrogenase, encoded by 979207.3.869_46.peg or 979207.3.870_46.peg or 979207.3.872_46.peg.
- ATP + D-gluconate => 6-Phospho-D-gluconate + ADP + H+ in the cytosol. gluconokinase (EC 2.7.1.12), encoded by HMPREF9987_RS01740 or HMPREF9987_RS01740.
- beta D-glucose + NAD+ <=> Gluconolactone + H+ + NADH in the cytosol. beta-D-Glucose:NAD+ 1-oxoreductase (EC 1.1.1.47), encoded by 979207.3.1784_16.peg.
- beta D-glucose + NADP+ <=> Gluconolactone + H+ + NADPH in the cytosol. beta-D-Glucose:NADP+ 1-oxoreductase (EC 1.1.1.47), encoded by 979207.3.1784_16.peg.
- alpha-D-Ribose 1-phosphate <=> alpha-D-Ribose 5-phosphate in the cytosol. Phosphopentomutase (EC 5.4.2.-, 5.4.2.2, 5.4.2.7), encoded by WP_002497521.1 or HMPREF9987_RS09840.
- ATP + alpha-D-Ribose 5-phosphate <=> AMP + H+ + 5-Phospho-alpha-D-ribose 1-diphosphate in the cytosol. Phosphoribosylpyrophosphate Synthetase (EC 2.7.6.1), encoded by EQW00_RS11410 or HMPREF9987_RS09400.
- ATP + D-ribose => ADP + H+ + alpha-D-Ribose 5-phosphate in the cytosol. Ribokinase (EC 2.7.1.15), encoded by WP_001832325.1 or HMPREF9987_RS01560 or HMPREF9987_RS11050 or WP_002497489.1.
- ATP + D-ribulose => ADP + H+ + D-ribulose 5-phosphate(2-) in the cytosol. D-Ribulokinase (EC 2.7.1.47), encoded by (EQW00_RS03080 or HMPREF9987_RS02325) or (WP_001829971.1 or HMPREF9987_RS10045).
- ATP + L-Ribulose => ADP + H+ + L-Ribulose 5-phosphate in the cytosol. L-ribulokinase (L-ribulose) (EC 2.7.1.16), encoded by EQW00_RS03080 or HMPREF9987_RS02325.
- NAD+ + xylitol <=> H+ + NADH + D-xylulose in the cytosol. Xylitol Dehydrogenase (D-Xyulose-Forming) (EC 1.1.1.9), encoded by HMPREF9987_RS09055.
- ATP + D-xylulose => ADP + H+ + D-xylulose 5-phosphate(2-) in the cytosol. Xylulokinase (EC 2.7.1.17), encoded by HMPREF9987_RS01565.

Subsystem: Pentose phosphate pathway